One subsystem of AGORA2 Staphylococcus aureus HI168, a genome-scale metabolic model of Staphylococcus aureus HI168, version 2.01: 8 reactions and 8 genes.

reaction | equation | compartment | EC | gene rule | PMID
L-alanine dehydrogenase | L-alanine + H2O + NAD+ => H+ + NADH + Ammonium + Pyruvate | cytosol | 1.4.1.1 | 1157001.3.1911.peg or 1157001.3.2240.peg | -
Alanine Racemase | L-alanine <=> D-alanine | cytosol | 5.1.1.1 | 1157001.3.2653.peg | -
D-alanine--D-alanine ligase (EC 6.3.2.4) | 2 D-alanine + ATP => ADP + D-Alanyl-D-alanine + H+ + phosphate | cytosol | 6.3.2.4 | - | -
Argininosuccinate Lyase | N(omega)-(L-Arginino)succinate <=> L-arginine + Fumarate | cytosol | 4.3.2.1 | 1157001.3.1427_26.peg or 1157001.3.2505_25.peg | -
Argininosuccinate Synthase | L-aspartate + ATP + L-citrulline => AMP + N(omega)-(L-Arginino)succinate + H+ + Diphosphate | cytosol | 6.3.4.5 | 1157001.3.1428_23.peg | -
Asparagine Synthase (Glutamine-Hydrolysing) | L-aspartate + ATP + L-glutamine + H2O => AMP + L-asparagine + L-glutamate + H+ + Diphosphate | cytosol | 6.3.5.4 | - | -
L-Asparagine Amidohydrolase / Cyanoamino Acid Metabolism / Nitrogen Metabolism Ec:3.5.1.1 Ec:3.5.1.38 | L-asparagine + H2O => L-aspartate + Ammonium | cytosol | 3.5.1.38 | 1157001.3.1950_15.peg | -
Aspartate Transaminase | 2-Oxoglutarate + L-aspartate <=> L-glutamate + Oxaloacetate | cytosol | 2.6.1.1 | 1157001.3.2534.peg | -

Genes: 1157001.3.1911.peg, 1157001.3.2240.peg, 1157001.3.2653.peg, 1157001.3.1427_26.peg, 1157001.3.2505_25.peg, 1157001.3.1428_23.peg, 1157001.3.2534.peg, 1157001.3.1950_15.peg

Subsystem: Alanine and aspartate metabolism